One subsystem of Model_iJN678 (Doeme/ISB18), a genome-scale metabolic model of Synechocystis sp. PCC 6803: 14 reactions and 11 genes.

reaction | equation | compartment | EC | gene rule | PMID
Homogenitisate phytyltransferase | H+ + Homogentisate + Phytyl diphosphate -> CO2 + Diphosphate + 2-Methyl-6-phytylquinol | cytosol | 2.5.9.- | slr1736 | -
2-methyl-6-phytylbenzoquinone methyltransferase | S-Adenosyl-L-methionine + 2-Methyl-6-phytylquinol <-> H+ + S-Adenosyl-L-homocysteine + 2,3-Dimethyl-5-phytylquinol | cytosol | 2.1.1.- | Sll0418 | -
Tocopherol cyclase (g) | 2,3-Dimethyl-5-phytylquinol <-> gamma-Tocopherol | cytosol | 5.5.1.24 | slr1737 | -
Tocopherol O-methyltransferase | S-Adenosyl-L-methionine + gamma-Tocopherol <-> H+ + S-Adenosyl-L-homocysteine + alpha-Tocopherol | cytosol | 2.1.1.95 | slr0089 | -
Tocopherol O-methyltransferase(2) | S-Adenosyl-L-methionine + delta-Tocopherol <-> H+ + S-Adenosyl-L-homocysteine + beta-Tocopherol | cytosol | 2.1.1.95 | slr0089 | -
Tocopherol cyclase (d) | 2-Methyl-6-phytylquinol -> delta-Tocopherol | cytosol | 5.5.1.24 | slr1737 | -
Isochorismate synthase | chorismate <-> Isochorismate | cytosol | 5.4.99.6 | slr0817 | -
2-succinyl-6-hydroxy-2,4-cyclohexadiene 1-carboxylate synthase | Isochorismate + Succinate semialdehyde-thiamin diphosphate anion -> Pyruvate + Thiamine diphosphate + 2-Succinyl-6-hydroxy-2,4-cyclohexadiene-1-carboxylate | cytosol | 2.2.1.9 | sll0603 | -
O-succinylbenzoate-CoA synthase | 2-Succinyl-6-hydroxy-2,4-cyclohexadiene-1-carboxylate -> H2O + o-Succinylbenzoate | cytosol | 4.2.1.113 | sll0409 | -
O-succinylbenzoate-CoA ligase | ATP + CoA + o-Succinylbenzoate -> Diphosphate + AMP + O-Succinylbenzoyl-CoA | cytosol | 6.2.1.26 | slr0492 | -
Naphthoate synthase | O-Succinylbenzoyl-CoA -> CoA + 1,4-Dihydroxy-2-naphthoate | cytosol | 4.1.3.36 | sll1127 | -
1,4-dihydroxy-2-naphthoate phytyltransferase | 2 Oxidized ferredoxin + Phytyl diphosphate + 1,4-Dihydroxy-2-naphthoate -> H+ + CO2 + Diphosphate + 2 Reduced ferredoxin + Demethylphylloquinone | cytosol | 2.5.1.- | slr1518 | -
Demethylphylloquinone methyltransferase | S-Adenosyl-L-methionine + Demethylphylloquinone -> H+ + S-Adenosyl-L-homocysteine + Phylloquinone | cytosol | 2.1.1.- | sll1653 | -
2-oxoglutarate decarboxylase | H+ + 2-Oxoglutarate + Thiamine diphosphate -> CO2 + Succinate semialdehyde-thiamin diphosphate anion | cytosol | 4.1.1.71 | sll0603 | -

Subsystem: Ubiquinone and other pterpenoids biosynthesis